A KEGG organism pathway
Organism: Staphylococcus epidermidis SEI (Prokaryotes > Bacteria > Bacilli > Staphylococcus)
Derived from the reference map by orthology, which does not show that the pathway is active here.

Reaction sequence 1:
1. L-Histidine <=> D-Histidine (R12313, EC 5.1.1.24). Catalysed by histidine racemase: DP17_1263.
2. D-Histidine => (2S)-2-Amino-4-{[(1R)-1-carboxy-2-(1H-imidazol-4-yl)ethyl]amino}butanoate. S-Adenosyl-L-methionine + D-Histidine <=> (2S)-2-Amino-4-{[(1R)-1-carboxy-2-(1H-imidazol-4-yl)ethyl]amino}butanoate + 5'-Methylthioadenosine (R12341, EC 2.5.1.152). Catalysed by histidine 2-aminobutanoyltransferase: DP17_1262.
3. (2S)-2-Amino-4-{[(1R)-1-carboxy-2-(1H-imidazol-4-yl)ethyl]amino}butanoate => Staphylopine. Staphylopine + NADP+ + H2O <=> (2S)-2-Amino-4-{[(1R)-1-carboxy-2-(1H-imidazol-4-yl)ethyl]amino}butanoate + Pyruvate + NADPH + H+ (R12237, EC 1.5.1.52). Catalysed by staphylopine/pseudopaline/yersinopine dehydrogenase: DP17_1261.

Further reactions:
* D-Ornithine <=> 5-Amino-2-oxopentanoic acid. D-Ornithine + 2-Oxo acid <=> 5-Amino-2-oxopentanoic acid + D-Amino acid (R02459, EC 2.6.1.21). Catalysed by D-alanine transaminase: dat (DP17_374).
* D-Arginine <=> 5-Guanidino-2-oxopentanoate. D-Arginine + 2-Oxo acid <=> 5-Guanidino-2-oxopentanoate + D-Amino acid (R02924, EC 2.6.1.21). Catalysed by D-alanine transaminase: dat.
* L-Alanine <=> D-Alanine (R00401, EC 5.1.1.1). Catalysed by alanine racemase: DP17_36, alr (DP17_619).
* D-Alanine <=> Pyruvate. D-Alanine + 2-Oxoglutarate <=> Pyruvate + D-Glutamate (R01148, EC 2.6.1.21). Catalysed by D-alanine transaminase: dat.
* D-Alanine => D-Alanyl-D-alanine. ATP + 2 D-Alanine <=> ADP + Orthophosphate + D-Alanyl-D-alanine (R01150, EC 6.3.2.4). Catalysed by D-alanine-D-alanine ligase: ddl (DP17_626).
* D-Alanine <=> Pyruvate. D-Amino acid + Pyruvate <=> 2-Oxo acid + D-Alanine (R01344, EC 2.6.1.21). Catalysed by D-alanine transaminase: dat.
* D-Alanine => O-D-Alanyl-poly(ribitol phosphate). ATP + D-Alanine + Poly(ribitol phosphate) <=> AMP + Diphosphate + O-D-Alanyl-poly(ribitol phosphate) (R02718, EC 6.1.1.13). Catalysed by D-alanine--poly(phosphoribitol) ligase subunit 1: dltA (DP17_1919); D-alanine--poly(phosphoribitol) ligase subunit 2: dltC (DP17_1921).
* D-Glutamine => D-Glutamate. D-Glutamine + H2O <=> D-Glutamate + Ammonia (R01579, EC 3.5.1.2). Catalysed by phosphoribosylformylglycinamidine synthase subunit PurQ / glutaminase: purQ (DP17_2099).
* D-Glutamate => UDP-N-acetylmuramoyl-L-alanyl-D-glutamate. ATP + UDP-N-acetylmuramoyl-L-alanine + D-Glutamate <=> ADP + Orthophosphate + UDP-N-acetylmuramoyl-L-alanyl-D-glutamate (R02783, EC 6.3.2.9). Catalysed by UDP-N-acetylmuramoylalanine--D-glutamate ligase: murD (DP17_2190).
* L-Glutamate <=> D-Glutamate (R00260, EC 5.1.1.3). Catalysed by glutamate racemase: murI (DP17_2175).
* L-Ornithine <=> D-Ornithine (R00672, EC 5.1.1.12). Catalysed by ornithine racemase: DP17_722.
* D-Phenylalanine <=> Phenylpyruvate. D-Phenylalanine + 2-Oxoglutarate <=> Phenylpyruvate + D-Glutamate (R01582, EC 2.6.1.21). Catalysed by D-alanine transaminase: dat.
* meso-2,6-Diaminoheptanedioate => L-Lysine. meso-2,6-Diaminoheptanedioate <=> L-Lysine + CO2 (R00451, EC 4.1.1.20). Catalysed by diaminopimelate decarboxylase: lysA (DP17_37).
* D-Lysine => 6-Amino-2-oxohexanoate. D-Lysine + 2-Oxo acid <=> 6-Amino-2-oxohexanoate + D-Amino acid (R02851, EC 2.6.1.21). Catalysed by D-alanine transaminase: dat.
* Pseudopaline + NADP+ + H2O <=> N-[(3S)-3-Amino-3-carboxypropyl]-L-histidine + 2-Oxoglutarate + NADPH + H+ (R13703). Catalysed by staphylopine/pseudopaline/yersinopine dehydrogenase: DP17_1261.

This pathway is D-Amino acid metabolism - Staphylococcus epidermidis SEI.
KEGG pathway seps00470
Class: Metabolism > Metabolism of other amino acids

Modules complete in this genome:
* Staphylopine biosynthesis, L-histidine => staphylopine (M00949)
